bg11-EX_photon_e:478.046-control_9h_30Context_Model (extrevaro/e-merlin): Photosynthesis
Organism: an organism or community that the file does not name
8 reactions and 82 genes.
The model file names no subsystems; reactions are grouped by the subsystem or pathway that their identifiers have in BiGG, VMH, KEGG or MetaCyc, so a group may be only a fragment of its pathway.

- H+ + Nicotinamide adenine dinucleotide phosphate - reduced + 0.5 O2 → H2O + Nicotinamide adenine dinucleotide phosphate in the cytosol. Mehler reaction (EC 1.6.3.2), encoded by SGL_RS11685 and SGL_RS14955.
- 4 H+ [cytosol] + 2 Ferrocytochrome c6 [thylakoid lumen] + 0.5 O2 [thylakoid lumen] → 2 H+ [thylakoid lumen] + 2 Ferricytochrome c6 [thylakoid lumen] + H2O [thylakoid lumen]. Cytochrome c oxidase, synechocystis (2 protons), encoded by (SGL_RS05540 and SGL_RS05545 and SGL_RS05550) or (SGL_RS05540 and SGL_RS05545 and SGL_RS09080) or (SGL_RS05540 and SGL_RS05550 and SGL_RS09075) or (SGL_RS05540 and SGL_RS09075 and SGL_RS09080) or (SGL_RS05545 and SGL_RS05550 and SGL_RS09865) or (SGL_RS05545 and SGL_RS09080 and SGL_RS09865) or (SGL_RS05550 and SGL_RS09075 and SGL_RS09865) or (SGL_RS09075 and SGL_RS09080 and SGL_RS09865).
- 2 H+ [cytosol] + Plastoquinone [thylakoid lumen] + 2 Reduced ferredoxin [cytosol] → Plastoquinol [thylakoid lumen] + 2 Oxidized ferredoxin [cytosol]. Cyclic Electron Flow, encoded by SGL_RS06050.
- H+ + Nicotinamide adenine dinucleotide phosphate + 2 Reduced ferredoxin ⇌ Nicotinamide adenine dinucleotide phosphate - reduced + 2 Oxidized ferredoxin in the cytosol. Ferredoxin---NADP+ reductase (EC 1.18.1.2), encoded by (SGL_RS06260 and SGL_RS08960 and SGL_RS11630) or (SGL_RS08960 and SGL_RS10530 and SGL_RS11630) or (SGL_RS08960 and SGL_RS11630 and SGL_RS12135) or (SGL_RS08960 and SGL_RS11630 and SGL_RS13450).
- 2 Plastocyanin(Cu+) [thylakoid lumen] + 2 Oxidized ferredoxin [cytosol] + 2 Light [cytosol] → 2 Plastocyanin(Cu2+) [thylakoid lumen] + 2 Reduced ferredoxin [cytosol]. Photosystem I (plastocyanin), encoded by (SGL_RS02435 and SGL_RS02560 and SGL_RS02600 and SGL_RS03975 and SGL_RS04090 and SGL_RS06050 and SGL_RS06305 and SGL_RS06310 and SGL_RS09805 and SGL_RS09810 and SGL_RS09960 and SGL_RS11240 and SGL_RS12620 and SGL_RS12695 and SGL_RS17820 and SGL_RS17825) or (SGL_RS02435 and SGL_RS02560 and SGL_RS03975 and SGL_RS04090 and SGL_RS06050 and SGL_RS06305 and SGL_RS06310 and SGL_RS09805 and SGL_RS09810 and SGL_RS09960 and SGL_RS11240 and SGL_RS12620 and SGL_RS12695 and SGL_RS17240 and SGL_RS17820 and SGL_RS17825).
- 2 H+ [cytosol] + Plastoquinol [thylakoid lumen] + 2 Plastocyanin(Cu2+) [thylakoid lumen] → 4 H+ [thylakoid lumen] + Plastoquinone [thylakoid lumen] + 2 Plastocyanin(Cu+) [thylakoid lumen]. Cytochrome b6/f complex, encoded by SGL_RS03465 and SGL_RS04660 and SGL_RS05230 and SGL_RS05235 and SGL_RS05240 and SGL_RS05245 and SGL_RS05250 and SGL_RS05875 and SGL_RS07315 and SGL_RS07320 and SGL_RS07605 and SGL_RS08580 and SGL_RS08585 and SGL_RS08590 and SGL_RS10475 and SGL_RS10620 and SGL_RS12650 and SGL_RS13200 and SGL_RS13205 and SGL_RS13610 and SGL_RS16365 and SGL_RS17175 and SGL_RS17600 and SGL_RS18155.
- 4 H+ [cytosol] + 2 Plastocyanin(Cu+) [thylakoid lumen] + 0.5 O2 [thylakoid lumen] → 2 H+ [thylakoid lumen] + 2 Plastocyanin(Cu2+) [thylakoid lumen] + H2O [thylakoid lumen]. Cytochrome c oxidase, synechocystis (2 protons), encoded by (SGL_RS05540 and SGL_RS05545 and SGL_RS05550) or (SGL_RS05540 and SGL_RS05545 and SGL_RS09080) or (SGL_RS05540 and SGL_RS05550 and SGL_RS09075) or (SGL_RS05540 and SGL_RS09075 and SGL_RS09080) or (SGL_RS05545 and SGL_RS05550 and SGL_RS09865) or (SGL_RS05545 and SGL_RS09080 and SGL_RS09865) or (SGL_RS05550 and SGL_RS09075 and SGL_RS09865) or (SGL_RS09075 and SGL_RS09080 and SGL_RS09865).
- 2 H+ [cytosol] + Plastoquinone [thylakoid lumen] + H2O [thylakoid lumen] + 2 Light [cytosol] → 2 H+ [thylakoid lumen] + Plastoquinol [thylakoid lumen] + 0.5 O2 [thylakoid lumen]. Photosystem II, encoded by SGL_RS01910 and SGL_RS02070 and SGL_RS02635 and SGL_RS02645 and SGL_RS03265 and SGL_RS04440 and SGL_RS04525 and SGL_RS04530 and SGL_RS04535 and SGL_RS04540 and SGL_RS04545 and SGL_RS07325 and SGL_RS07800 and SGL_RS08090 and SGL_RS08200 and SGL_RS08205 and SGL_RS09330 and SGL_RS10440 and SGL_RS11645 and SGL_RS11735 and SGL_RS11935 and SGL_RS12880 and SGL_RS13125 and SGL_RS14050 and SGL_RS14825 and SGL_RS16825 and SGL_RS18130.